Methane metabolism in Lactiplantibacillus pentosus KCA1
Subsystem of Lactobacillus pentosus KCA1 (Tjmoutinho/Lactobacillus), a genome-scale metabolic model of Lactiplantibacillus pentosus KCA1. It holds 3 reactions and 5 genes.
The model file names no subsystems; reactions are grouped by the subsystem or pathway that their identifiers have in BiGG, VMH, KEGG or MetaCyc, so a group may be only a fragment of its pathway.

- ATP + D-fructose-6-phosphate <=> ADP + H+ + D-fructose-1,6-bisphosphate in the cytosol. ATP:D-fructose-6-phosphate 1-phosphotransferase (EC 2.7.1.11), encoded by 1136177_._4_._peg_._1254 or (1136177_._4_._peg_._414 or 1136177_._4_._peg_._758).
- H2O + D-fructose-1,6-bisphosphate => Phosphate + D-fructose-6-phosphate in the cytosol. D-Fructose-1,6-bisphosphate 1-phosphohydrolase (EC 3.1.3.11), encoded by 1136177_._4_._peg_._2028.
- D-fructose-1,6-bisphosphate <=> Glycerone-phosphate + Glyceraldehyde3-phosphate in the cytosol. D-fructose-1,6-bisphosphate D-glyceraldehyde-3-phosphate-lyase (glycerone-phosphate-forming) (EC 4.1.2.13), encoded by 1136177_._4_._peg_._1972.